EMBL GEMs Enterococcus faecium DO: Inorganic Ion Transport and Metabolism
Organism: Enterococcus faecium DO
21 reactions and 10 genes.
The model file names no subsystems; reactions are grouped by the subsystem or pathway that their identifiers have in BiGG, VMH, KEGG or MetaCyc, so a group may be only a fragment of its pathway.

- H+ [cytosol] + 2 Chloride [periplasm] -> 2 Chloride [cytosol] + H+ [periplasm]. Chloride transport out via proton antiport (2:1) (periplasm), encoded by YP_006376216.1.
- Cu2+ [periplasm] -> Cu2+ [cytosol]. Copper transport in via permease (no H+), encoded by YP_006374624.1.
- H+ [periplasm] + Potassium [periplasm] -> H+ [cytosol] + Potassium [cytosol]. Potassium transport in via proton symport (periplasm), encoded by YP_006374768.1.
- ATP [cytosol] + H2O [cytosol] + Magnesium [periplasm] -> ADP [cytosol] + H+ [cytosol] + Magnesium [cytosol] + Phosphate [cytosol]. Magnesium (Mg+2) ABC transporter (ubtake, periplasm) (EC 3.6.3.2), encoded by YP_006374806.1 or YP_006375248.1 or YP_006376987.1.
- 2 Sodium [cytosol] + 3 H+ [periplasm] -> 3 H+ [cytosol] + 2 Sodium [periplasm]. Sodium proton antiporter (H:NA is 1.5) (periplasm), no gene assigned.
- Ammonium [periplasm] <-> Ammonium [cytosol]. Ammonia reversible transport (periplasm), spontaneous (no gene).
- H+ [periplasm] + Phosphate [periplasm] <-> H+ [cytosol] + Phosphate [cytosol]. Phosphate reversible transport via symport (periplasm), no gene assigned.
- Cadmium [cytosol] + H+ [periplasm] -> H+ [cytosol] + Cadmium [periplasm]. Cadmium (Cd+2) transport out via proton antiport (periplasm), encoded by YP_006375945.1.
- Cadmium [periplasm] -> Cadmium [cytosol]. Cadmium (+2) transport in via permease (no H+), encoded by YP_006374624.1.
- Co2+ [cytosol] + H+ [periplasm] -> H+ [cytosol] + Co2+ [periplasm]. Cobalt (Co+2) transport out via proton antiport (periplasm), encoded by YP_006375945.1.
- Co2+ [periplasm] -> Co2+ [cytosol]. Cobalt transport in via permease (no H+), encoded by YP_006374624.1.
- ATP [cytosol] + H2O [cytosol] + Fe2+ [periplasm] -> ADP [cytosol] + Fe2+ [cytosol] + H+ [cytosol] + Phosphate [cytosol]. Iron (II) transport via ABC system (periplasm), encoded by YP_006375907.1 or YP_006376715.1.
- Fe2+ [cytosol] + H+ [periplasm] -> H+ [cytosol] + Fe2+ [periplasm]. Iron (Fe+2) transport out via proton antiport (periplasm), encoded by YP_006375945.1.
- Fe2+ [periplasm] -> Fe2+ [cytosol]. Iron (+2) transport in via permease (no H+), encoded by YP_006374624.1.
- Mn2+ [cytosol] + H+ [periplasm] -> H+ [cytosol] + Mn2+ [periplasm]. Manganese (Mn+2) transport out via proton antiport (periplasm), encoded by YP_006375945.1.
- Mn2+ [periplasm] -> Mn2+ [cytosol]. Manganese transport in via permease (no H+), encoded by YP_006374624.1.
- Nickel [cytosol] + H+ [periplasm] -> H+ [cytosol] + Nickel [periplasm]. Nickle (Ni+2) transport out via proton antiport (periplasm), encoded by YP_006375945.1.
- ATP [cytosol] + H2O [cytosol] + Nickel [periplasm] -> ADP [cytosol] + H+ [cytosol] + Nickel [cytosol] + Phosphate [cytosol]. Nickel transport via ABC system (uptake, periplasm) (EC 3.6.3.24), encoded by YP_006375248.1.
- ATP [cytosol] + H2O [cytosol] + Zinc [cytosol] -> ADP [cytosol] + H+ [cytosol] + Phosphate [cytosol] + Zinc [periplasm]. Zinc (Zn+2) ABC transporter, efflux (periplasm) (EC 3.6.3.5), encoded by YP_006376494.1.
- Zinc [periplasm] -> Zinc [cytosol]. Zinc transport in via permease (no H+), encoded by YP_006374624.1.
- Zinc [cytosol] + H+ [periplasm] -> H+ [cytosol] + Zinc [periplasm]. Zinc (Zn+2) transport out via proton antiport (periplasm), encoded by YP_006375945.1.